Staphylococcus_saprophyticus (RamanLab/Metabolic-Modelling-of-the-ISS-Microbiome): beta-Alanine metabolism
Organism: Staphylococcus saprophyticus
3 reactions and 4 genes.
The model file names no subsystems; reactions are grouped by the subsystem or pathway that their identifiers have in BiGG, VMH, KEGG or MetaCyc, so a group may be only a fragment of its pathway.

- L-Aspartate + H+ => CO2 + beta-Alanine in the cytosol. L-aspartate 1-carboxy-lyase (beta-alanine-forming) (EC 4.1.1.11, 4.1.1.15), encoded by NCTC7666_01021.
- NADH + 2 H+ + beta-Alanine <=> H2O + NAD + 3-Aminopropanal in the cytosol. 3-aminopropanal:NAD+ oxidoreductase (EC 1.2.1.19, 1.2.1.3, 1.2.1.-, 1.2.1.5), encoded by NCTC7666_00932 and NCTC7666_00818.
- ATP + beta-Alanine + Pantoate => PPi + AMP + 2 H+ + PAN in the cytosol. (R)-Pantoate:beta-alanine ligase (AMP-forming) (EC 6.3.2.1), encoded by NCTC7666_00168.

Genes: NCTC7666_01021, NCTC7666_00932, NCTC7666_00818, NCTC7666_00168